A KEGG organism pathway
Organism: Blattabacterium sp. DPU (Prokaryotes > Bacteria > Bacteroidota > Blattabacterium)
Genes are placed on KEGG's reference pathway by orthology. The organism may not use every step.

Reaction sequence 1:
1. Pyruvate + Thiamin diphosphate => 2-(alpha-Hydroxyethyl)thiamine diphosphate. Pyruvate + Thiamin diphosphate <=> 2-(alpha-Hydroxyethyl)thiamine diphosphate + CO2 (R00014, EC 1.2.4.1). Catalysed by pyruvate dehydrogenase E1 component subunit alpha: pdhA (G9C01_00800); pyruvate dehydrogenase E1 component subunit beta: G9C01_02500.
2. 2-(alpha-Hydroxyethyl)thiamine diphosphate + Enzyme N6-(lipoyl)lysine <=> [Dihydrolipoyllysine-residue acetyltransferase] S-acetyldihydrolipoyllysine + Thiamin diphosphate (R03270, EC 1.2.4.1). Catalysed by pyruvate dehydrogenase E1 component subunit alpha: pdhA; pyruvate dehydrogenase E1 component subunit beta: G9C01_02500.
3. [Dihydrolipoyllysine-residue acetyltransferase] S-acetyldihydrolipoyllysine <=> Acetyl-CoA + Enzyme N6-(dihydrolipoyl)lysine. Acetyl-CoA + Enzyme N6-(dihydrolipoyl)lysine <=> CoA + [Dihydrolipoyllysine-residue acetyltransferase] S-acetyldihydrolipoyllysine (R02569, EC 2.3.1.12). Catalysed by pyruvate dehydrogenase E2 component (dihydrolipoyllysine-residue acetyltransferase): G9C01_00795.
  Alternative to steps 1-3: Pyruvate => Acetyl-CoA. Pyruvate + CoA + NAD+ <=> Acetyl-CoA + CO2 + NADH + H+ (R00209, EC 1.2.1.104). Catalysed by pyruvate dehydrogenase E1 component subunit alpha: pdhA; pyruvate dehydrogenase E1 component subunit beta: G9C01_02500; dihydrolipoyl dehydrogenase: lpdA (G9C01_01040), lpdA (G9C01_01375); pyruvate dehydrogenase E2 component (dihydrolipoyllysine-residue acetyltransferase): G9C01_00795.
4. Enzyme N6-(dihydrolipoyl)lysine <=> Enzyme N6-(lipoyl)lysine. Enzyme N6-(dihydrolipoyl)lysine + NAD+ <=> Enzyme N6-(lipoyl)lysine + NADH + H+ (R07618, EC 1.8.1.4). Catalysed by dihydrolipoyl dehydrogenase: lpdA.

Further reactions:
  (S)-Malate <=> Pyruvate + CO2. (S)-Malate + NADP+ <=> Pyruvate + CO2 + NADPH + H+ (R00216, EC 1.1.1.40). Catalysed by malate dehydrogenase (oxaloacetate-decarboxylating)(NADP+): G9C01_02320.
  Oxaloacetate <=> (S)-Malate. (S)-Malate + NAD+ <=> Oxaloacetate + NADH + H+ (R00342, EC 1.1.1.37). Catalysed by malate dehydrogenase: mdh (G9C01_00265).
  Acetyl-CoA => Malonyl-CoA. ATP + Acetyl-CoA + HCO3- <=> ADP + Orthophosphate + Malonyl-CoA (R00742, EC 6.4.1.2). Catalysed by acetyl-CoA carboxylase, biotin carboxylase subunit: accC (G9C01_02860); acetyl-CoA carboxylase carboxyl transferase subunit alpha: G9C01_01075; acetyl-CoA carboxylase carboxyl transferase subunit beta: accD (G9C01_02655); acetyl-CoA carboxylase biotin carboxyl carrier protein: accB (G9C01_02855).
  Acetyl-CoA => alpha-Isopropylmalate. alpha-Isopropylmalate + CoA <=> Acetyl-CoA + 3-Methyl-2-oxobutanoic acid + H2O (R01213, EC 2.3.3.13). Catalysed by 2-isopropylmalate synthase: G9C01_00640.
  Oxaloacetate <=> Phosphoenolpyruvate. ATP + Oxaloacetate <=> ADP + Phosphoenolpyruvate + CO2 (R00341, EC 4.1.1.49). Catalysed by phosphoenolpyruvate carboxykinase (ATP): G9C01_00690.
  (S)-Malate <=> Fumarate. (S)-Malate <=> Fumarate + H2O (R01082, EC 4.2.1.2). Catalysed by fumarate hydratase, class II: fumC (G9C01_02955).

The pathway described above: Pyruvate metabolism - Blattabacterium sp. DPU
KEGG pathway blad00620
Class: Metabolism > Carbohydrate metabolism

Modules complete in this genome:
  Pyruvate oxidation, pyruvate => acetyl-CoA (M00307)
